AGORA2 Escherichia coli P0302308 13: Lipopolysaccharide biosynthesis
Organism: Escherichia coli P0302308 13
30 reactions and 21 genes.

- D-Arabinose 5-phosphate + H2O + Phosphoenolpyruvate ⇌ 3-Deoxy-D-manno-octulosonate 8-phosphate + phosphate in the cytosol. 3-deoxy-D-manno-octulosonic-acid 8-phosphate synthease, reversible (EC 2.5.1.55), encoded by ECP030230813_RS09080.
- H2O + 3-Deoxy-D-manno-octulosonate 8-phosphate → 3-Deoxy-D-manno-2-octulosonate + phosphate in the cytosol. 3-deoxy-manno-octulosonate-8-phosphatase (EC 3.1.3.45), encoded by ECP030230813_RS19550.
- CTP + 3-Deoxy-D-manno-2-octulosonate → CMP-3-deoxy-D-manno-octulosonate + Diphosphate in the cytosol. 3-deoxy-manno-octulosonate cytidylyltransferase (EC 2.7.7.38), encoded by ECP030230813_RS07330.
- CMP-3-deoxy-D-manno-octulosonate + KDO-lipid IV(A) ⇌ CMP + H+ + KDO(2)-lipid IV(A) in the cytosol. 3-deoxy-D-manno-octulosonic acid transferase (EC 2.4.99.13), no gene assigned.
- Dodecanoyl-ACP (n-C12:0ACP) + KDO(2)-lipid IV(A) → acyl carrier protein + KDO(2)-lipid IV(A) with laurate in the cytosol. Endotoxin Synthesis (lauroyl transferase) (EC 2.3.1.-), encoded by ECP030230813_RS08210 or ECP030230813_RS12195 or ECP030230813_RS14835 or ECP030230813_RS25455.
- KDO(2)-lipid IV(A) with laurate + Myristoyl-ACP (n-C14:0ACP) → acyl carrier protein + KDO(2)-lipid (A) in the cytosol. Endotoxin Synthesis (myristoyl transferase) (EC 2.3.1.-), no gene assigned.
- ADP-L-glycero-D-manno-heptose + KDO(2)-lipid (A) → ADP + H+ + heptosyl-kdo2-lipidA in the cytosol. heptosyltransferase I (LPS core synthesis) (EC 2.4.1.-), encoded by ECP030230813_RS21825.
- ADP-L-glycero-D-manno-heptose + heptosyl-kdo2-lipidA → ADP + H+ + heptosyl-heptosyl-kdo2-lipidA in the cytosol. heptosyltransferase II (LPS core synthesis) (EC 2.4.1.-), encoded by ECP030230813_RS21820.
- ATP + heptosyl-heptosyl-kdo2-lipidA → ADP + H+ + phospho-heptosyl-heptosyl-kdo2-lipidA in the cytosol. LPS heptose kinase I (LPS core synthesis) (EC 2.7.1.166), encoded by ECP030230813_RS21835.
- ADP-L-glycero-D-manno-heptose + phospho-heptosyl-heptosyl-kdo2-lipidA → ADP + H+ + heptosyl-phospho-heptosyl-heptosyl-kdo2-lipidA in the cytosol. heptosyltransferase III (LPS core synthesis) (EC 2.4.1.-), encoded by ECP030230813_RS21845.
- ATP + heptosyl-phospho-heptosyl-heptosyl-kdo2-lipidA → ADP + H+ + phospho-heptosyl-phospho-heptosyl-heptosyl-kdo2-lipidA in the cytosol. LPS heptose kinase II (LPS core synthesis) (EC 2.7.1.167), no gene assigned.
- CMP-3-deoxy-D-manno-octulosonate + phospho-heptosyl-phospho-heptosyl-heptosyl-kdo2-lipidA → CMP + H+ + kdo-phospho-heptosyl-phospho-heptosyl-heptosyl-kdo2-lipidA in the cytosol. 3-deoxy-D-manno-octulosonic acid transferase III (LPS core biosynthesis) (EC 2.4.99.12), no gene assigned.
- dTDP-L-rhamnose + kdo-phospho-heptosyl-phospho-heptosyl-heptosyl-kdo2-lipidA → dTDP + H+ + inner core oligosaccharide lipid A (E coli) in the cytosol. rhamnosyltransferase I (LPS core biosynthesis) (EC 2.4.1.-), no gene assigned.
- inner core oligosaccharide lipid A (E coli) + UDPglucose → glucosyl-inner core oligosaccharide lipid A + H+ + UDP in the cytosol. glucosyltransferase I (LPS core synthesis) (EC 2.4.1.-), encoded by ECP030230813_RS21840.
- glucosyl-inner core oligosaccharide lipid A + UDPglucose → galactosyl-glucosyl-inner core oligosaccharide lipid A + H+ + UDP in the cytosol. galactosyltransferase I (LPS core synthesis) (EC 2.4.1.-), no gene assigned.
- galactosyl-glucosyl-inner core oligosaccharide lipid A + UDPglucose → glucosyl-galactosyl-glucosyl-inner core oligosaccharide lipid A + H+ + UDP in the cytosol. glucosyltransferase II (LPS core synthesis) (EC 2.4.1.-), no gene assigned.
- glucosyl-galactosyl-glucosyl-inner core oligosaccharide lipid A + UDPglucose → glucosyl-glucosyl-galactosyl-glucosyl-inner core oligosaccharide lipid A + H+ + UDP in the cytosol. glucosyltransferase III (LPS core synthesis) (EC 2.4.1.-), no gene assigned.
- ADP-L-glycero-D-manno-heptose + glucosyl-glucosyl-galactosyl-glucosyl-inner core oligosaccharide lipid A → ADP + core oligosaccharide lipid A + H+ in the cytosol. heptosyltransferase IV (LPS core synthesis) (EC 2.4.1.56), encoded by ECP030230813_RS01240.
- CMP-3-deoxy-D-manno-octulosonate + 2,3,23-Tetrakis(beta-hydroxymyristoyl)-D-glucosaminyl-1,6-beta-D-glucosamine 1,4-bisphosphate → CMP + H+ + KDO-lipid IV(A) in the cytosol. 3-deoxy-D-manno-octulosonic acid transferase (EC 2.4.99.12), no gene assigned.
- Sedoheptulose 7-phosphate ⇌ D-Glycero-D-manno-heptose 7-phosphate in the cytosol. sedoheptulose 7-phosphate isomerase (reversible) (EC 5.3.1.-), no gene assigned.
- ATP + D-Glycero-D-manno-heptose 7-phosphate → ADP + D-Glycero-D-manno-heptose 1,7-bisphosphate + H+ in the cytosol. D-glycero-D-manno-heptose 7-phosphate kinase (EC 2.7.1.167, 2.7.7.70), no gene assigned.
- D-Glycero-D-manno-heptose 1,7-bisphosphate + H2O → D-Glycero-D-manno-heptose 1-phosphate + phosphate in the cytosol. D-glycero-D-manno-heptose 1,7-bisphosphate phosphatase (EC 3.1.3.82, 3.1.3.83), encoded by ECP030230813_RS03405.
- ATP + D-Glycero-D-manno-heptose 1-phosphate + H+ → ADP-D-glycero-D-manno-heptose + Diphosphate in the cytosol. D-glycero-D-manno-hepose 1-phosphate adenyltransferase (EC 2.7.1.167, 2.7.7.70), no gene assigned.
- ADP-D-glycero-D-manno-heptose → ADP-L-glycero-D-manno-heptose in the cytosol. ADP-D-glycero-D-manno-heptose epimerase (EC 5.1.3.20), encoded by ECP030230813_RS21815.
- dTDP-4-dehydro-6-deoxy-L-mannose(2-) + H+ + NADPH ⇌ dTDP-L-rhamnose + NADP+ in the cytosol. dTDP-4-dehydrorhamnose reductase, reversible (EC 1.1.1.133), encoded by ECP030230813_RS13130.
- H2O + UDP-3-O-(3-hydroxytetradecanoyl)-N-acetylglucosamine → Acetate + UDP-3-O-(3-hydroxytetradecanoyl)-D-glucosamine in the cytosol. UDP-3-O-acetylglucosamine deacetylase (EC 3.5.1.108), encoded by ECP030230813_RS02780.
- (R)-3-Hydroxytetradecanoyl-[acyl-carrier protein] + UDP-3-O-(3-hydroxytetradecanoyl)-D-glucosamine → acyl carrier protein + H+ + UDP-2,3-bis(3-hydroxytetradecanoyl)glucosamine in the cytosol. UDP-3-O-(3-hydroxymyristoyl)glucosamine acyltransferase (EC 2.3.1.191), encoded by ECP030230813_RS03285.
- 2,3-Bis(3-hydroxytetradecanoyl)-beta-D-glucosaminyl 1-phosphate + UDP-2,3-bis(3-hydroxytetradecanoyl)glucosamine → H+ + Lipid A Disaccharide + UDP in the cytosol. Lipid A disaccaride synthase (EC 2.4.1.182), encoded by ECP030230813_RS03300.
- ATP + Lipid A Disaccharide → ADP + H+ + 2,3,23-Tetrakis(beta-hydroxymyristoyl)-D-glucosaminyl-1,6-beta-D-glucosamine 1,4-bisphosphate in the cytosol. Tetraacyldisaccharide 4kinase (EC 2.7.1.130), encoded by ECP030230813_RS07315.
- H2O + UDP-2,3-bis(3-hydroxytetradecanoyl)glucosamine → 2 H+ + 2,3-Bis(3-hydroxytetradecanoyl)-beta-D-glucosaminyl 1-phosphate + UMP in the cytosol. UDP-sugar hydrolase (EC 3.6.1.45), encoded by ECP030230813_RS05155.